1-acyl-sn-glycerol-3-phosphate acyltransferase epsilon (gene AGPAT5, UniProt Q9NUQ2, HMDBP03003, locus 8p23.1); also called 1-AGP acyltransferase 5, 1-AGPAT 5, 1-acylglycerol-3-phosphate O-acyltransferase 5, LPAAT-epsilon, Lysophosphatidic acid acyltransferase epsilon (part 88 of 90)

Organism: Homo sapiens

Associated metabolites:
PA(22:6(5Z,8E,10Z,13Z,15E,19Z)-2OH(7S, 17S)/12:0); PA(22:6(5Z,8E,10Z,13Z,15E,19Z)-2OH(7S, 17S)/13:0); PA(22:6(5Z,8E,10Z,13Z,15E,19Z)-2OH(7S, 17S)/14:0); PA(22:6(5Z,8E,10Z,13Z,15E,19Z)-2OH(7S, 17S)/14:1(9Z)); PA(22:6(5Z,8E,10Z,13Z,15E,19Z)-2OH(7S, 17S)/15:0); PA(22:6(5Z,8E,10Z,13Z,15E,19Z)-2OH(7S, 17S)/16:0); PA(22:6(5Z,8E,10Z,13Z,15E,19Z)-2OH(7S, 17S)/16:1(9Z)); PA(22:6(5Z,8E,10Z,13Z,15E,19Z)-2OH(7S, 17S)/17:0); PA(22:6(5Z,8E,10Z,13Z,15E,19Z)-2OH(7S, 17S)/18:0); PA(22:6(5Z,8E,10Z,13Z,15E,19Z)-2OH(7S, 17S)/18:1(11Z)); PA(22:6(5Z,8E,10Z,13Z,15E,19Z)-2OH(7S, 17S)/18:1(9Z)); PA(22:6(5Z,8E,10Z,13Z,15E,19Z)-2OH(7S, 17S)/18:2(9Z,11Z)); PA(22:6(5Z,8E,10Z,13Z,15E,19Z)-2OH(7S, 17S)/18:2(9Z,12Z)); PA(22:6(5Z,8E,10Z,13Z,15E,19Z)-2OH(7S, 17S)/18:3(6Z,9Z,12Z)); PA(22:6(5Z,8E,10Z,13Z,15E,19Z)-2OH(7S, 17S)/18:3(9Z,12Z,15Z)); PA(22:6(5Z,8E,10Z,13Z,15E,19Z)-2OH(7S, 17S)/18:4(6Z,9Z,12Z,15Z)); PA(22:6(5Z,8E,10Z,13Z,15E,19Z)-2OH(7S, 17S)/19:0); PA(22:6(5Z,8E,10Z,13Z,15E,19Z)-2OH(7S, 17S)/19:2(10Z,13Z)); PA(22:6(5Z,8E,10Z,13Z,15E,19Z)-2OH(7S, 17S)/20:0); PA(22:6(5Z,8E,10Z,13Z,15E,19Z)-2OH(7S, 17S)/20:1(11Z)); PA(22:6(5Z,8E,10Z,13Z,15E,19Z)-2OH(7S, 17S)/20:2(11Z,14Z)); PA(22:6(5Z,8E,10Z,13Z,15E,19Z)-2OH(7S, 17S)/20:3(5Z,8Z,11Z)); PA(22:6(5Z,8E,10Z,13Z,15E,19Z)-2OH(7S, 17S)/20:3(8Z,11Z,14Z)); PA(22:6(5Z,8E,10Z,13Z,15E,19Z)-2OH(7S, 17S)/20:4(5Z,8Z,11Z,14Z)); PA(22:6(5Z,8E,10Z,13Z,15E,19Z)-2OH(7S, 17S)/20:4(8Z,11Z,14Z,17Z)); PA(22:6(5Z,8E,10Z,13Z,15E,19Z)-2OH(7S, 17S)/20:5(5Z,8Z,11Z,14Z,17Z)); PA(22:6(5Z,8E,10Z,13Z,15E,19Z)-2OH(7S, 17S)/21:0); PA(22:6(5Z,8E,10Z,13Z,15E,19Z)-2OH(7S, 17S)/22:0); PA(22:6(5Z,8E,10Z,13Z,15E,19Z)-2OH(7S, 17S)/22:1(13Z)); PA(22:6(5Z,8E,10Z,13Z,15E,19Z)-2OH(7S, 17S)/22:2(13Z,16Z)); PA(22:6(5Z,8E,10Z,13Z,15E,19Z)-2OH(7S, 17S)/22:4(7Z,10Z,13Z,16Z)); PA(22:6(5Z,8E,10Z,13Z,15E,19Z)-2OH(7S, 17S)/22:5(4Z,7Z,10Z,13Z,16Z)); PA(22:6(5Z,8E,10Z,13Z,15E,19Z)-2OH(7S, 17S)/22:5(7Z,10Z,13Z,16Z,19Z)); PA(22:6(5Z,8E,10Z,13Z,15E,19Z)-2OH(7S, 17S)/22:6(4Z,7Z,10Z,13Z,16Z,19Z)); PA(22:6(5Z,8E,10Z,13Z,15E,19Z)-2OH(7S, 17S)/24:0); PA(22:6(5Z,8E,10Z,13Z,15E,19Z)-2OH(7S, 17S)/24:1(15Z)); PA(22:6(5Z,8E,10Z,13Z,15E,19Z)-2OH(7S, 17S)/2:0); PA(22:6(5Z,8E,10Z,13Z,15E,19Z)-2OH(7S, 17S)/8:0); PA(22:6(5Z,8E,10Z,13Z,15E,19Z)-2OH(7S, 17S)/a-13:0); PA(22:6(5Z,8E,10Z,13Z,15E,19Z)-2OH(7S, 17S)/a-15:0); PA(22:6(5Z,8E,10Z,13Z,15E,19Z)-2OH(7S, 17S)/a-17:0); PA(22:6(5Z,8E,10Z,13Z,15E,19Z)-2OH(7S, 17S)/a-21:0); PA(22:6(5Z,8E,10Z,13Z,15E,19Z)-2OH(7S, 17S)/a-25:0); PA(22:6(5Z,8E,10Z,13Z,15E,19Z)-2OH(7S, 17S)/i-12:0); PA(22:6(5Z,8E,10Z,13Z,15E,19Z)-2OH(7S, 17S)/i-13:0); PA(22:6(5Z,8E,10Z,13Z,15E,19Z)-2OH(7S, 17S)/i-14:0); PA(22:6(5Z,8E,10Z,13Z,15E,19Z)-2OH(7S, 17S)/i-15:0); PA(22:6(5Z,8E,10Z,13Z,15E,19Z)-2OH(7S, 17S)/i-16:0); PA(22:6(5Z,8E,10Z,13Z,15E,19Z)-2OH(7S, 17S)/i-17:0); PA(22:6(5Z,8E,10Z,13Z,15E,19Z)-2OH(7S, 17S)/i-18:0); PA(22:6(5Z,8E,10Z,13Z,15E,19Z)-2OH(7S, 17S)/i-19:0); PA(22:6(5Z,8E,10Z,13Z,15E,19Z)-2OH(7S, 17S)/i-20:0); PA(22:6(5Z,8E,10Z,13Z,15E,19Z)-2OH(7S, 17S)/i-21:0); PA(22:6(5Z,8E,10Z,13Z,15E,19Z)-2OH(7S, 17S)/i-22:0); PA(22:6(5Z,8E,10Z,13Z,15E,19Z)-2OH(7S, 17S)/i-24:0); PA(22:6(5Z,8E,10Z,13Z,15E,19Z)-2OH(7S, 17S)/P-16:0); PA(24:0/14:0); PA(24:0/14:1(9Z)); PA(24:0/15:0); PA(24:0/16:0); PA(24:0/16:1(9Z)); PA(24:0/18:0); PA(24:0/18:1(11Z)); PA(24:0/18:1(12Z)-2OH(9,10)); PA(24:0/18:1(12Z)-O(9S,10R)); PA(24:0/18:1(9Z)); PA(24:0/18:1(9Z)-O(12,13)); PA(24:0/18:2(10E,12Z)+=O(9)); PA(24:0/18:2(9Z,11E)+=O(13)); PA(24:0/18:2(9Z,12Z)); PA(24:0/18:3(10,12,15)-OH(9)); PA(24:0/18:3(6Z,9Z,12Z)); PA(24:0/18:3(9,11,15)-OH(13)); PA(24:0/18:3(9Z,12Z,15Z)); PA(24:0/18:4(6Z,9Z,12Z,15Z)); PA(24:0/20:0); PA(24:0/20:1(11Z)); PA(24:0/20:2(11Z,14Z)); PA(24:0/20:3(5Z,11Z,14Z)-O(8,9)); PA(24:0/20:3(5Z,8Z,11Z)); PA(24:0/20:3(5Z,8Z,11Z)-O(14R,15S)); PA(24:0/20:3(5Z,8Z,14Z)-O(11S,12R)); PA(24:0/20:3(6,8,11)-OH(5)); PA(24:0/20:3(8Z,11Z,14Z)); PA(24:0/20:3(8Z,11Z,14Z)-2OH(5,6)); PA(24:0/20:3(8Z,11Z,14Z)-O(5,6)); PA(24:0/20:4(5E,8Z,12Z,14Z)-OH(11R)); PA(24:0/20:4(5Z,7E,11Z,14Z)-OH(9)); PA(24:0/20:4(5Z,8Z,10E,14Z)-OH(12S)); PA(24:0/20:4(5Z,8Z,11Z,13E)+=O(15)); PA(24:0/20:4(5Z,8Z,11Z,13E)-OH(15S)); PA(24:0/20:4(5Z,8Z,11Z,14Z)); PA(24:0/20:4(5Z,8Z,11Z,14Z)-OH(16R)); PA(24:0/20:4(5Z,8Z,11Z,14Z)-OH(17)); PA(24:0/20:4(5Z,8Z,11Z,14Z)-OH(18R)); PA(24:0/20:4(5Z,8Z,11Z,14Z)-OH(19S)); PA(24:0/20:4(5Z,8Z,11Z,14Z)-OH(20)); PA(24:0/20:4(6E,8Z,11Z,13E)-2OH(5S,15S)); PA(24:0/20:4(6E,8Z,11Z,14Z)+=O(5)); PA(24:0/20:4(6E,8Z,11Z,14Z)-OH(5S)); PA(24:0/20:4(6Z,8E,10E,14Z)-2OH(5S,12R)); PA(24:0/20:4(7E,9E,11Z,13E)-3OH(5S,6R,15S)); PA(24:0/20:4(8Z,11Z,14Z,17Z)); PA(24:0/20:4(8Z,11Z,14Z,17Z)-2OH(5S,6R)); PA(24:0/20:5(5Z,8Z,10E,14Z,17Z)-OH(12)); PA(24:0/20:5(5Z,8Z,11Z,14Z,16E)-OH(18)); PA(24:0/20:5(5Z,8Z,11Z,14Z,16E)-OH(18R)); PA(24:0/20:5(5Z,8Z,11Z,14Z,17Z)); PA(24:0/20:5(6E,8Z,11Z,14Z,17Z)-OH(5)); PA(24:0/20:5(7Z,9Z,11E,13E,17Z)-3OH(5,6,15)); PA(24:0/22:0); PA(24:0/22:1(13Z)); PA(24:0/22:2(13Z,16Z)); PA(24:0/22:4(7Z,10Z,13Z,16Z)); PA(24:0/22:5(4Z,7Z,10Z,13Z,16Z)); PA(24:0/22:5(4Z,7Z,10Z,13Z,19Z)-O(16,17)); PA(24:0/22:5(7Z,10Z,13Z,16Z,19Z)); PA(24:0/22:6(4Z,7Z,10Z,12E,16Z,19Z)-OH(14)); PA(24:0/22:6(4Z,7Z,10Z,13E,15E,19Z)-OH(17)); PA(24:0/22:6(4Z,7Z,10Z,13Z,16Z,19Z)); PA(24:0/22:6(4Z,7Z,11E,13Z,15E,19Z)-2OH(10S,17)); PA(24:0/22:6(4Z,8Z,10Z,13Z,16Z,19Z)-OH(7)); PA(24:0/22:6(5Z,7Z,10Z,13Z,16Z,19Z)-OH(4)); PA(24:0/22:6(5Z,8E,10Z,13Z,15E,19Z)-2OH(7S, 17S)); PA(24:0/24:0); PA(24:0/24:1(15Z)); PA(24:0/5-iso PGF2VI); PA(24:0/6 keto-PGF1alpha); PA(24:0/LTE4); PA(24:0/PGD1); PA(24:0/PGD2); PA(24:0/PGE1); PA(24:0/PGE2); PA(24:0/PGF1alpha); PA(24:0/PGF2alpha); PA(24:0/PGJ2); PA(24:0/TXB2); PA(24:1(15Z)/14:0); PA(24:1(15Z)/14:1(9Z)); PA(24:1(15Z)/15:0); PA(24:1(15Z)/16:0); PA(24:1(15Z)/16:1(9Z)); PA(24:1(15Z)/18:0); PA(24:1(15Z)/18:1(11Z)); PA(24:1(15Z)/18:1(12Z)-2OH(9,10)); PA(24:1(15Z)/18:1(12Z)-O(9S,10R)); PA(24:1(15Z)/18:1(9Z)); PA(24:1(15Z)/18:1(9Z)-O(12,13)); PA(24:1(15Z)/18:2(10E,12Z)+=O(9)); PA(24:1(15Z)/18:2(9Z,11E)+=O(13)); PA(24:1(15Z)/18:2(9Z,12Z)); PA(24:1(15Z)/18:3(10,12,15)-OH(9)); PA(24:1(15Z)/18:3(6Z,9Z,12Z)); PA(24:1(15Z)/18:3(9,11,15)-OH(13)); PA(24:1(15Z)/18:3(9Z,12Z,15Z)); PA(24:1(15Z)/18:4(6Z,9Z,12Z,15Z)); PA(24:1(15Z)/20:0); PA(24:1(15Z)/20:1(11Z)); PA(24:1(15Z)/20:2(11Z,14Z)); PA(24:1(15Z)/20:3(5Z,11Z,14Z)-O(8,9)); PA(24:1(15Z)/20:3(5Z,8Z,11Z)); PA(24:1(15Z)/20:3(5Z,8Z,11Z)-O(14R,15S)); PA(24:1(15Z)/20:3(5Z,8Z,14Z)-O(11S,12R)); PA(24:1(15Z)/20:3(6,8,11)-OH(5)); PA(24:1(15Z)/20:3(8Z,11Z,14Z)); PA(24:1(15Z)/20:3(8Z,11Z,14Z)-2OH(5,6)); PA(24:1(15Z)/20:3(8Z,11Z,14Z)-O(5,6)); PA(24:1(15Z)/20:4(5E,8Z,12Z,14Z)-OH(11R)); PA(24:1(15Z)/20:4(5Z,7E,11Z,14Z)-OH(9)); PA(24:1(15Z)/20:4(5Z,8Z,10E,14Z)-OH(12S)); PA(24:1(15Z)/20:4(5Z,8Z,11Z,13E)+=O(15)); PA(24:1(15Z)/20:4(5Z,8Z,11Z,13E)-OH(15S)); PA(24:1(15Z)/20:4(5Z,8Z,11Z,14Z)); PA(24:1(15Z)/20:4(5Z,8Z,11Z,14Z)-OH(16R)); PA(24:1(15Z)/20:4(5Z,8Z,11Z,14Z)-OH(17)); PA(24:1(15Z)/20:4(5Z,8Z,11Z,14Z)-OH(18R)); PA(24:1(15Z)/20:4(5Z,8Z,11Z,14Z)-OH(19S)); PA(24:1(15Z)/20:4(5Z,8Z,11Z,14Z)-OH(20)); PA(24:1(15Z)/20:4(6E,8Z,11Z,13E)-2OH(5S,15S)); PA(24:1(15Z)/20:4(6E,8Z,11Z,14Z)+=O(5)); PA(24:1(15Z)/20:4(6E,8Z,11Z,14Z)-OH(5S)); PA(24:1(15Z)/20:4(6Z,8E,10E,14Z)-2OH(5S,12R)); PA(24:1(15Z)/20:4(7E,9E,11Z,13E)-3OH(5S,6R,15S)); PA(24:1(15Z)/20:4(8Z,11Z,14Z,17Z)); PA(24:1(15Z)/20:4(8Z,11Z,14Z,17Z)-2OH(5S,6R)); PA(24:1(15Z)/20:5(5Z,8Z,10E,14Z,17Z)-OH(12)); PA(24:1(15Z)/20:5(5Z,8Z,11Z,14Z,16E)-OH(18)); PA(24:1(15Z)/20:5(5Z,8Z,11Z,14Z,16E)-OH(18R)); PA(24:1(15Z)/20:5(5Z,8Z,11Z,14Z,17Z)); PA(24:1(15Z)/20:5(6E,8Z,11Z,14Z,17Z)-OH(5)); PA(24:1(15Z)/20:5(7Z,9Z,11E,13E,17Z)-3OH(5,6,15)); PA(24:1(15Z)/22:0); PA(24:1(15Z)/22:1(13Z)); PA(24:1(15Z)/22:2(13Z,16Z)); PA(24:1(15Z)/22:4(7Z,10Z,13Z,16Z)); PA(24:1(15Z)/22:5(4Z,7Z,10Z,13Z,16Z)); PA(24:1(15Z)/22:5(4Z,7Z,10Z,13Z,19Z)-O(16,17)); PA(24:1(15Z)/22:5(7Z,10Z,13Z,16Z,19Z)); PA(24:1(15Z)/22:6(4Z,7Z,10Z,12E,16Z,19Z)-OH(14)); PA(24:1(15Z)/22:6(4Z,7Z,10Z,13E,15E,19Z)-OH(17)); PA(24:1(15Z)/22:6(4Z,7Z,10Z,13Z,16Z,19Z)); PA(24:1(15Z)/22:6(4Z,7Z,11E,13Z,15E,19Z)-2OH(10S,17)); PA(24:1(15Z)/22:6(4Z,8Z,10Z,13Z,16Z,19Z)-OH(7)); PA(24:1(15Z)/22:6(5Z,7Z,10Z,13Z,16Z,19Z)-OH(4)); PA(24:1(15Z)/22:6(5Z,8E,10Z,13Z,15E,19Z)-2OH(7S, 17S)); PA(24:1(15Z)/24:0); PA(24:1(15Z)/24:1(15Z)); PA(24:1(15Z)/5-iso PGF2VI); PA(24:1(15Z)/6 keto-PGF1alpha); PA(24:1(15Z)/LTE4); PA(24:1(15Z)/PGD1); PA(24:1(15Z)/PGD2); PA(24:1(15Z)/PGE1); PA(24:1(15Z)/PGE2); PA(24:1(15Z)/PGF1alpha); PA(24:1(15Z)/PGF2alpha); PA(24:1(15Z)/PGJ2); PA(24:1(15Z)/TXB2); PA(2:0/18:1(12Z)-2OH(9,10)); PA(2:0/18:1(12Z)-O(9S,10R)); PA(2:0/18:1(9Z)-O(12,13)); PA(2:0/18:2(10E,12Z)+=O(9)); PA(2:0/18:2(9Z,11E)+=O(13)); PA(2:0/18:3(10,12,15)-OH(9)); PA(2:0/18:3(9,11,15)-OH(13)); PA(2:0/20:3(5Z,11Z,14Z)-O(8,9)); PA(2:0/20:3(5Z,8Z,11Z)-O(14R,15S)); PA(2:0/20:3(5Z,8Z,14Z)-O(11S,12R)); PA(2:0/20:3(6,8,11)-OH(5)); PA(2:0/20:3(8Z,11Z,14Z)-2OH(5,6)); PA(2:0/20:3(8Z,11Z,14Z)-O(5,6)); PA(2:0/20:4(5E,8Z,12Z,14Z)-OH(11R)); PA(2:0/20:4(5Z,7E,11Z,14Z)-OH(9)); PA(2:0/20:4(5Z,8Z,10E,14Z)-OH(12S)); PA(2:0/20:4(5Z,8Z,11Z,13E)+=O(15)); PA(2:0/20:4(5Z,8Z,11Z,13E)-OH(15S)); PA(2:0/20:4(5Z,8Z,11Z,14Z)-OH(16R)); PA(2:0/20:4(5Z,8Z,11Z,14Z)-OH(17)); PA(2:0/20:4(5Z,8Z,11Z,14Z)-OH(18R)); PA(2:0/20:4(5Z,8Z,11Z,14Z)-OH(19S)); PA(2:0/20:4(5Z,8Z,11Z,14Z)-OH(20)); PA(2:0/20:4(6E,8Z,11Z,13E)-2OH(5S,15S)); PA(2:0/20:4(6E,8Z,11Z,14Z)+=O(5)); PA(2:0/20:4(6E,8Z,11Z,14Z)-OH(5S)); PA(2:0/20:4(6Z,8E,10E,14Z)-2OH(5S,12R)); PA(2:0/20:4(7E,9E,11Z,13E)-3OH(5S,6R,15S)); PA(2:0/20:5(5Z,8Z,10E,14Z,17Z)-OH(12)); PA(2:0/20:5(5Z,8Z,11Z,14Z,16E)-OH(18)); PA(2:0/20:5(5Z,8Z,11Z,14Z,16E)-OH(18R)); PA(2:0/20:5(6E,8Z,11Z,14Z,17Z)-OH(5)); PA(2:0/20:5(7Z,9Z,11E,13E,17Z)-3OH(5,6,15)); PA(2:0/22:5(4Z,7Z,10Z,13Z,19Z)-O(16,17)); PA(2:0/22:6(4Z,7Z,10Z,12E,16Z,19Z)-OH(14)); PA(2:0/22:6(4Z,7Z,10Z,13E,15E,19Z)-OH(17)); PA(2:0/22:6(4Z,7Z,11E,13Z,15E,19Z)-2OH(10S,17)); PA(2:0/22:6(4Z,8Z,10Z,13Z,16Z,19Z)-OH(7)); PA(2:0/22:6(5Z,7Z,10Z,13Z,16Z,19Z)-OH(4)); PA(2:0/22:6(5Z,8E,10Z,13Z,15E,19Z)-2OH(7S, 17S)); PA(2:0/5-iso PGF2VI); PA(2:0/6 keto-PGF1alpha); PA(2:0/LTE4); PA(2:0/PGD1); PA(2:0/PGD2); PA(2:0/PGE1); PA(2:0/PGE2); PA(2:0/PGF1alpha); PA(2:0/PGF2alpha); PA(2:0/PGJ2); PA(2:0/TXB2); PA(5-iso PGF2VI/10:0); PA(5-iso PGF2VI/12:0); PA(5-iso PGF2VI/13:0); PA(5-iso PGF2VI/14:0); PA(5-iso PGF2VI/14:1(9Z)); PA(5-iso PGF2VI/15:0); PA(5-iso PGF2VI/16:0); PA(5-iso PGF2VI/17:0); PA(5-iso PGF2VI/18:0); PA(5-iso PGF2VI/18:1(11Z)); PA(5-iso PGF2VI/18:1(9Z)); PA(5-iso PGF2VI/18:2(9Z,11Z)); PA(5-iso PGF2VI/18:2(9Z,12Z)); PA(5-iso PGF2VI/18:3(6Z,9Z,12Z)); PA(5-iso PGF2VI/18:3(9Z,12Z,15Z)); PA(5-iso PGF2VI/18:4(6Z,9Z,12Z,15Z)); PA(5-iso PGF2VI/19:0); PA(5-iso PGF2VI/19:2(10Z,13Z)); PA(5-iso PGF2VI/20:0); PA(5-iso PGF2VI/20:1(11Z)); PA(5-iso PGF2VI/20:2(11Z,14Z)); PA(5-iso PGF2VI/20:3(5Z,8Z,11Z)); PA(5-iso PGF2VI/20:3(8Z,11Z,14Z)); PA(5-iso PGF2VI/20:4(5Z,8Z,11Z,14Z)); PA(5-iso PGF2VI/20:4(8Z,11Z,14Z,17Z)); PA(5-iso PGF2VI/20:5(5Z,8Z,11Z,14Z,17Z)); PA(5-iso PGF2VI/21:0); PA(5-iso PGF2VI/22:0); PA(5-iso PGF2VI/22:1(13Z)); PA(5-iso PGF2VI/22:2(13Z,16Z)); PA(5-iso PGF2VI/22:4(7Z,10Z,13Z,16Z)); PA(5-iso PGF2VI/22:5(4Z,7Z,10Z,13Z,16Z)); PA(5-iso PGF2VI/22:5(7Z,10Z,13Z,16Z,19Z)); PA(5-iso PGF2VI/22:6(4Z,7Z,10Z,13Z,16Z,19Z)); PA(5-iso PGF2VI/24:0); PA(5-iso PGF2VI/24:1(15Z)); PA(5-iso PGF2VI/2:0); PA(5-iso PGF2VI/8:0); PA(5-iso PGF2VI/a-13:0); PA(5-iso PGF2VI/a-15:0); PA(5-iso PGF2VI/a-17:0); PA(5-iso PGF2VI/a-21:0); PA(5-iso PGF2VI/a-25:0); PA(5-iso PGF2VI/i-12:0); PA(5-iso PGF2VI/i-13:0); PA(5-iso PGF2VI/i-14:0); PA(5-iso PGF2VI/i-15:0); PA(5-iso PGF2VI/i-16:0); PA(5-iso PGF2VI/i-17:0); PA(5-iso PGF2VI/i-18:0); PA(5-iso PGF2VI/i-19:0); PA(5-iso PGF2VI/i-20:0); PA(5-iso PGF2VI/i-21:0); PA(5-iso PGF2VI/i-22:0); PA(5-iso PGF2VI/i-24:0); PA(5-iso PGF2VI/P-16:0); PA(6 keto-PGF1alpha/10:0); PA(6 keto-PGF1alpha/12:0); PA(6 keto-PGF1alpha/13:0); PA(6 keto-PGF1alpha/14:0); PA(6 keto-PGF1alpha/14:1(9Z)); PA(6 keto-PGF1alpha/15:0); PA(6 keto-PGF1alpha/16:0); PA(6 keto-PGF1alpha/16:1(9Z)); PA(6 keto-PGF1alpha/17:0); PA(6 keto-PGF1alpha/18:0); PA(6 keto-PGF1alpha/18:1(11Z)); PA(6 keto-PGF1alpha/18:1(9Z)); PA(6 keto-PGF1alpha/18:2(9Z,11Z)); PA(6 keto-PGF1alpha/18:2(9Z,12Z)); PA(6 keto-PGF1alpha/18:3(6Z,9Z,12Z)); PA(6 keto-PGF1alpha/18:3(9Z,12Z,15Z)); PA(6 keto-PGF1alpha/18:4(6Z,9Z,12Z,15Z)); PA(6 keto-PGF1alpha/19:0); PA(6 keto-PGF1alpha/19:2(10Z,13Z)); PA(6 keto-PGF1alpha/20:0); PA(6 keto-PGF1alpha/20:1(11Z)); PA(6 keto-PGF1alpha/20:2(11Z,14Z)); PA(6 keto-PGF1alpha/20:3(5Z,8Z,11Z)); PA(6 keto-PGF1alpha/20:3(8Z,11Z,14Z)); PA(6 keto-PGF1alpha/20:4(5Z,8Z,11Z,14Z)); PA(6 keto-PGF1alpha/20:4(8Z,11Z,14Z,17Z)); PA(6 keto-PGF1alpha/20:5(5Z,8Z,11Z,14Z,17Z)); PA(6 keto-PGF1alpha/21:0); PA(6 keto-PGF1alpha/22:0); PA(6 keto-PGF1alpha/22:1(13Z)); PA(6 keto-PGF1alpha/22:2(13Z,16Z)); PA(6 keto-PGF1alpha/22:4(7Z,10Z,13Z,16Z)); PA(6 keto-PGF1alpha/22:5(4Z,7Z,10Z,13Z,16Z)); PA(6 keto-PGF1alpha/22:5(7Z,10Z,13Z,16Z,19Z)); PA(6 keto-PGF1alpha/22:6(4Z,7Z,10Z,13Z,16Z,19Z)); PA(6 keto-PGF1alpha/24:0); PA(6 keto-PGF1alpha/24:1(15Z)); PA(6 keto-PGF1alpha/2:0); PA(6 keto-PGF1alpha/8:0); PA(6 keto-PGF1alpha/a-13:0); PA(6 keto-PGF1alpha/a-15:0); PA(6 keto-PGF1alpha/a-17:0); PA(6 keto-PGF1alpha/a-21:0); PA(6 keto-PGF1alpha/a-25:0); PA(6 keto-PGF1alpha/i-12:0); PA(6 keto-PGF1alpha/i-13:0); PA(6 keto-PGF1alpha/i-14:0); PA(6 keto-PGF1alpha/i-15:0); PA(6 keto-PGF1alpha/i-16:0); PA(6 keto-PGF1alpha/i-17:0); PA(6 keto-PGF1alpha/i-18:0); PA(6 keto-PGF1alpha/i-19:0); PA(6 keto-PGF1alpha/i-20:0); PA(6 keto-PGF1alpha/i-21:0); PA(6 keto-PGF1alpha/i-22:0); PA(6 keto-PGF1alpha/i-24:0); PA(6 keto-PGF1alpha/P-16:0); PA(8:0/10:0); PA(8:0/12:0); PA(8:0/13:0); PA(8:0/14:0); PA(8:0/15:0); PA(8:0/16:0); PA(8:0/17:0); PA(8:0/18:0); PA(8:0/18:1(12Z)-2OH(9,10)); PA(8:0/18:1(12Z)-O(9S,10R)); PA(8:0/18:1(9Z)-O(12,13)); PA(8:0/18:2(10E,12Z)+=O(9)); PA(8:0/18:2(9Z,11E)+=O(13)); PA(8:0/18:3(10,12,15)-OH(9)); PA(8:0/18:3(9,11,15)-OH(13)); PA(8:0/19:0); PA(8:0/20:0); PA(8:0/20:3(5Z,11Z,14Z)-O(8,9)); PA(8:0/20:3(5Z,8Z,11Z)-O(14R,15S)); PA(8:0/20:3(5Z,8Z,14Z)-O(11S,12R)); PA(8:0/20:3(6,8,11)-OH(5)); PA(8:0/20:3(8Z,11Z,14Z)-2OH(5,6)); PA(8:0/20:3(8Z,11Z,14Z)-O(5,6)); PA(8:0/20:4(5E,8Z,12Z,14Z)-OH(11R)); PA(8:0/20:4(5Z,7E,11Z,14Z)-OH(9)); PA(8:0/20:4(5Z,8Z,10E,14Z)-OH(12S)); PA(8:0/20:4(5Z,8Z,11Z,13E)+=O(15)); PA(8:0/20:4(5Z,8Z,11Z,13E)-OH(15S)); PA(8:0/20:4(5Z,8Z,11Z,14Z)-OH(16R)); PA(8:0/20:4(5Z,8Z,11Z,14Z)-OH(17)); PA(8:0/20:4(5Z,8Z,11Z,14Z)-OH(18R)); PA(8:0/20:4(5Z,8Z,11Z,14Z)-OH(19S)); PA(8:0/20:4(5Z,8Z,11Z,14Z)-OH(20)); PA(8:0/20:4(6E,8Z,11Z,13E)-2OH(5S,15S)); PA(8:0/20:4(6E,8Z,11Z,14Z)+=O(5)); PA(8:0/20:4(6E,8Z,11Z,14Z)-OH(5S)); PA(8:0/20:4(6Z,8E,10E,14Z)-2OH(5S,12R)); PA(8:0/20:4(7E,9E,11Z,13E)-3OH(5S,6R,15S)); PA(8:0/20:4(8Z,11Z,14Z,17Z)-2OH(5S,6R)); PA(8:0/20:5(5Z,8Z,10E,14Z,17Z)-OH(12)); PA(8:0/20:5(5Z,8Z,11Z,14Z,16E)-OH(18)); PA(8:0/20:5(5Z,8Z,11Z,14Z,16E)-OH(18R)); PA(8:0/20:5(6E,8Z,11Z,14Z,17Z)-OH(5)); PA(8:0/20:5(7Z,9Z,11E,13E,17Z)-3OH(5,6,15)); PA(8:0/21:0); PA(8:0/22:0); PA(8:0/22:5(4Z,7Z,10Z,13Z,19Z)-O(16,17)); PA(8:0/22:6(4Z,7Z,10Z,12E,16Z,19Z)-OH(14)); PA(8:0/22:6(4Z,7Z,10Z,13E,15E,19Z)-OH(17)); PA(8:0/22:6(4Z,7Z,11E,13Z,15E,19Z)-2OH(10S,17)); PA(8:0/22:6(4Z,8Z,10Z,13Z,16Z,19Z)-OH(7)); PA(8:0/22:6(5Z,7Z,10Z,13Z,16Z,19Z)-OH(4)); PA(8:0/22:6(5Z,8E,10Z,13Z,15E,19Z)-2OH(7S, 17S)); PA(8:0/5-iso PGF2VI); PA(8:0/6 keto-PGF1alpha); PA(8:0/8:0); PA(8:0/a-13:0); PA(8:0/a-15:0); PA(8:0/a-17:0); PA(8:0/a-21:0); PA(8:0/a-25:0); PA(8:0/i-12:0); PA(8:0/i-13:0); PA(8:0/i-14:0); PA(8:0/i-15:0); PA(8:0/i-16:0); PA(8:0/i-17:0); PA(8:0/i-18:0); PA(8:0/i-19:0); PA(8:0/i-20:0); PA(8:0/i-21:0); PA(8:0/i-22:0); PA(8:0/i-24:0); PA(8:0/LTE4); PA(8:0/PGD1); PA(8:0/PGD2); PA(8:0/PGE1); PA(8:0/PGE2); PA(8:0/PGF1alpha); PA(8:0/PGF2alpha); PA(8:0/PGJ2); PA(8:0/TXB2); PA(a-13:0/18:1(12Z)-2OH(9,10)); PA(a-13:0/18:1(12Z)-O(9S,10R)); PA(a-13:0/18:1(9Z)-O(12,13)); PA(a-13:0/18:2(10E,12Z)+=O(9)); PA(a-13:0/18:2(9Z,11E)+=O(13)); PA(a-13:0/18:2(9Z,11Z)); PA(a-13:0/18:3(10,12,15)-OH(9)); PA(a-13:0/18:3(9,11,15)-OH(13)); PA(a-13:0/20:3(5Z,11Z,14Z)-O(8,9)); PA(a-13:0/20:3(5Z,8Z,11Z)-O(14R,15S)); PA(a-13:0/20:3(5Z,8Z,14Z)-O(11S,12R)); PA(a-13:0/20:3(6,8,11)-OH(5)); PA(a-13:0/20:3(8Z,11Z,14Z)-2OH(5,6)); PA(a-13:0/20:3(8Z,11Z,14Z)-O(5,6)); PA(a-13:0/20:4(5E,8Z,12Z,14Z)-OH(11R)); PA(a-13:0/20:4(5Z,7E,11Z,14Z)-OH(9)); PA(a-13:0/20:4(5Z,8Z,10E,14Z)-OH(12S)); PA(a-13:0/20:4(5Z,8Z,11Z,13E)+=O(15)); PA(a-13:0/20:4(5Z,8Z,11Z,13E)-OH(15S)); PA(a-13:0/20:4(5Z,8Z,11Z,14Z)-OH(16R)); PA(a-13:0/20:4(5Z,8Z,11Z,14Z)-OH(17)); PA(a-13:0/20:4(5Z,8Z,11Z,14Z)-OH(18R)); PA(a-13:0/20:4(5Z,8Z,11Z,14Z)-OH(19S)); PA(a-13:0/20:4(5Z,8Z,11Z,14Z)-OH(20)); PA(a-13:0/20:4(6E,8Z,11Z,13E)-2OH(5S,15S)); PA(a-13:0/20:4(6E,8Z,11Z,14Z)+=O(5)); PA(a-13:0/20:4(6E,8Z,11Z,14Z)-OH(5S)); PA(a-13:0/20:4(6Z,8E,10E,14Z)-2OH(5S,12R)); PA(a-13:0/20:4(7E,9E,11Z,13E)-3OH(5S,6R,15S)); PA(a-13:0/20:4(8Z,11Z,14Z,17Z)-2OH(5S,6R)); PA(a-13:0/20:5(5Z,8Z,10E,14Z,17Z)-OH(12)); PA(a-13:0/20:5(5Z,8Z,11Z,14Z,16E)-OH(18)); PA(a-13:0/20:5(5Z,8Z,11Z,14Z,16E)-OH(18R)); PA(a-13:0/20:5(6E,8Z,11Z,14Z,17Z)-OH(5)); PA(a-13:0/20:5(7Z,9Z,11E,13E,17Z)-3OH(5,6,15)); PA(a-13:0/22:5(4Z,7Z,10Z,13Z,19Z)-O(16,17)); PA(a-13:0/22:6(4Z,7Z,10Z,12E,16Z,19Z)-OH(14)); PA(a-13:0/22:6(4Z,7Z,10Z,13E,15E,19Z)-OH(17)); PA(a-13:0/22:6(4Z,7Z,11E,13Z,15E,19Z)-2OH(10S,17)); PA(a-13:0/22:6(4Z,8Z,10Z,13Z,16Z,19Z)-OH(7)); PA(a-13:0/22:6(5Z,7Z,10Z,13Z,16Z,19Z)-OH(4)); PA(a-13:0/22:6(5Z,8E,10Z,13Z,15E,19Z)-2OH(7S, 17S)); PA(a-13:0/5-iso PGF2VI); PA(a-13:0/6 keto-PGF1alpha); PA(a-13:0/a-13:0); PA(a-13:0/a-15:0); PA(a-13:0/a-17:0); PA(a-13:0/a-21:0); PA(a-13:0/a-25:0); PA(a-13:0/i-12:0); PA(a-13:0/i-13:0); PA(a-13:0/i-14:0); PA(a-13:0/i-15:0); PA(a-13:0/i-16:0); PA(a-13:0/i-17:0); PA(a-13:0/i-18:0); PA(a-13:0/i-19:0); PA(a-13:0/i-20:0); PA(a-13:0/i-21:0); PA(a-13:0/i-22:0); PA(a-13:0/i-24:0); PA(a-13:0/LTE4); PA(a-13:0/PGD1); PA(a-13:0/PGD2); PA(a-13:0/PGE1); PA(a-13:0/PGE2); PA(a-13:0/PGF1alpha); PA(a-13:0/PGF2alpha); PA(a-13:0/PGJ2); PA(a-13:0/TXB2); PA(a-15:0/18:1(12Z)-2OH(9,10)); PA(a-15:0/18:1(12Z)-O(9S,10R)); PA(a-15:0/18:1(9Z)-O(12,13)); PA(a-15:0/18:2(10E,12Z)+=O(9)); PA(a-15:0/18:2(9Z,11E)+=O(13)); PA(a-15:0/18:3(10,12,15)-OH(9)); PA(a-15:0/18:3(9,11,15)-OH(13)); PA(a-15:0/20:3(5Z,11Z,14Z)-O(8,9)); PA(a-15:0/20:3(5Z,8Z,11Z)-O(14R,15S)); PA(a-15:0/20:3(5Z,8Z,14Z)-O(11S,12R)); PA(a-15:0/20:3(6,8,11)-OH(5)); PA(a-15:0/20:3(8Z,11Z,14Z)-2OH(5,6)); PA(a-15:0/20:3(8Z,11Z,14Z)-O(5,6)); PA(a-15:0/20:4(5E,8Z,12Z,14Z)-OH(11R)); PA(a-15:0/20:4(5Z,7E,11Z,14Z)-OH(9)); PA(a-15:0/20:4(5Z,8Z,10E,14Z)-OH(12S)); PA(a-15:0/20:4(5Z,8Z,11Z,13E)+=O(15)); PA(a-15:0/20:4(5Z,8Z,11Z,13E)-OH(15S)); PA(a-15:0/20:4(5Z,8Z,11Z,14Z)-OH(16R)); PA(a-15:0/20:4(5Z,8Z,11Z,14Z)-OH(17)); PA(a-15:0/20:4(5Z,8Z,11Z,14Z)-OH(18R)); PA(a-15:0/20:4(5Z,8Z,11Z,14Z)-OH(19S)); PA(a-15:0/20:4(5Z,8Z,11Z,14Z)-OH(20)); PA(a-15:0/20:4(6E,8Z,11Z,13E)-2OH(5S,15S)); PA(a-15:0/20:4(6E,8Z,11Z,14Z)+=O(5)); PA(a-15:0/20:4(6E,8Z,11Z,14Z)-OH(5S)); PA(a-15:0/20:4(6Z,8E,10E,14Z)-2OH(5S,12R)); PA(a-15:0/20:4(7E,9E,11Z,13E)-3OH(5S,6R,15S)); PA(a-15:0/20:4(8Z,11Z,14Z,17Z)-2OH(5S,6R)); PA(a-15:0/20:5(5Z,8Z,10E,14Z,17Z)-OH(12)); PA(a-15:0/20:5(5Z,8Z,11Z,14Z,16E)-OH(18)); PA(a-15:0/20:5(5Z,8Z,11Z,14Z,16E)-OH(18R)); PA(a-15:0/20:5(6E,8Z,11Z,14Z,17Z)-OH(5)); PA(a-15:0/20:5(7Z,9Z,11E,13E,17Z)-3OH(5,6,15)); PA(a-15:0/22:5(4Z,7Z,10Z,13Z,19Z)-O(16,17)); PA(a-15:0/22:6(4Z,7Z,10Z,12E,16Z,19Z)-OH(14)); PA(a-15:0/22:6(4Z,7Z,10Z,13E,15E,19Z)-OH(17)); PA(a-15:0/22:6(4Z,7Z,11E,13Z,15E,19Z)-2OH(10S,17)); PA(a-15:0/22:6(4Z,8Z,10Z,13Z,16Z,19Z)-OH(7)); PA(a-15:0/22:6(5Z,7Z,10Z,13Z,16Z,19Z)-OH(4)); PA(a-15:0/22:6(5Z,8E,10Z,13Z,15E,19Z)-2OH(7S, 17S)); PA(a-15:0/5-iso PGF2VI); PA(a-15:0/6 keto-PGF1alpha); PA(a-15:0/LTE4); PA(a-15:0/PGD1); PA(a-15:0/PGD2); PA(a-15:0/PGE1); PA(a-15:0/PGE2); PA(a-15:0/PGF1alpha); PA(a-15:0/PGF2alpha); PA(a-15:0/PGJ2); PA(a-15:0/TXB2); PA(a-17:0/18:1(12Z)-2OH(9,10)); PA(a-17:0/18:1(12Z)-O(9S,10R)); PA(a-17:0/18:1(9Z)-O(12,13)); PA(a-17:0/18:2(10E,12Z)+=O(9)); PA(a-17:0/18:2(9Z,11E)+=O(13)); PA(a-17:0/18:3(10,12,15)-OH(9)); PA(a-17:0/18:3(9,11,15)-OH(13)); PA(a-17:0/20:3(5Z,11Z,14Z)-O(8,9)); PA(a-17:0/20:3(5Z,8Z,11Z)-O(14R,15S)); PA(a-17:0/20:3(5Z,8Z,14Z)-O(11S,12R)); PA(a-17:0/20:3(6,8,11)-OH(5)); PA(a-17:0/20:3(8Z,11Z,14Z)-2OH(5,6)); PA(a-17:0/20:3(8Z,11Z,14Z)-O(5,6)); PA(a-17:0/20:4(5E,8Z,12Z,14Z)-OH(11R)); PA(a-17:0/20:4(5Z,7E,11Z,14Z)-OH(9)); PA(a-17:0/20:4(5Z,8Z,10E,14Z)-OH(12S)); PA(a-17:0/20:4(5Z,8Z,11Z,13E)+=O(15)); PA(a-17:0/20:4(5Z,8Z,11Z,13E)-OH(15S)); PA(a-17:0/20:4(5Z,8Z,11Z,14Z)-OH(16R)); PA(a-17:0/20:4(5Z,8Z,11Z,14Z)-OH(17)); PA(a-17:0/20:4(5Z,8Z,11Z,14Z)-OH(18R)); PA(a-17:0/20:4(5Z,8Z,11Z,14Z)-OH(19S)); PA(a-17:0/20:4(5Z,8Z,11Z,14Z)-OH(20)); PA(a-17:0/20:4(6E,8Z,11Z,13E)-2OH(5S,15S)); PA(a-17:0/20:4(6E,8Z,11Z,14Z)+=O(5)); PA(a-17:0/20:4(6E,8Z,11Z,14Z)-OH(5S)); PA(a-17:0/20:4(6Z,8E,10E,14Z)-2OH(5S,12R)); PA(a-17:0/20:4(7E,9E,11Z,13E)-3OH(5S,6R,15S)); PA(a-17:0/20:4(8Z,11Z,14Z,17Z)-2OH(5S,6R)); PA(a-17:0/20:5(5Z,8Z,10E,14Z,17Z)-OH(12)); PA(a-17:0/20:5(5Z,8Z,11Z,14Z,16E)-OH(18)); PA(a-17:0/20:5(5Z,8Z,11Z,14Z,16E)-OH(18R)); PA(a-17:0/20:5(6E,8Z,11Z,14Z,17Z)-OH(5)); PA(a-17:0/20:5(7Z,9Z,11E,13E,17Z)-3OH(5,6,15)); PA(a-17:0/22:5(4Z,7Z,10Z,13Z,19Z)-O(16,17)); PA(a-17:0/22:6(4Z,7Z,10Z,12E,16Z,19Z)-OH(14)); PA(a-17:0/22:6(4Z,7Z,10Z,13E,15E,19Z)-OH(17)); PA(a-17:0/22:6(4Z,7Z,11E,13Z,15E,19Z)-2OH(10S,17)); PA(a-17:0/22:6(4Z,8Z,10Z,13Z,16Z,19Z)-OH(7)); PA(a-17:0/22:6(5Z,7Z,10Z,13Z,16Z,19Z)-OH(4)); PA(a-17:0/22:6(5Z,8E,10Z,13Z,15E,19Z)-2OH(7S, 17S)); PA(a-17:0/5-iso PGF2VI); PA(a-17:0/6 keto-PGF1alpha); PA(a-17:0/LTE4); PA(a-17:0/PGD1); PA(a-17:0/PGD2); PA(a-17:0/PGE1); PA(a-17:0/PGE2); PA(a-17:0/PGF1alpha); PA(a-17:0/PGF2alpha); PA(a-17:0/PGJ2); PA(a-17:0/TXB2); PA(a-21:0/10:0); PA(a-21:0/12:0); PA(a-21:0/13:0); PA(a-21:0/14:0); PA(a-21:0/15:0); PA(a-21:0/16:0); PA(a-21:0/17:0); PA(a-21:0/18:0); PA(a-21:0/18:1(12Z)-2OH(9,10)); PA(a-21:0/18:1(12Z)-O(9S,10R)); PA(a-21:0/18:1(9Z)-O(12,13)); PA(a-21:0/18:2(10E,12Z)+=O(9)); PA(a-21:0/18:2(9Z,11E)+=O(13)); PA(a-21:0/18:3(10,12,15)-OH(9)); PA(a-21:0/18:3(9,11,15)-OH(13)); PA(a-21:0/19:0); PA(a-21:0/20:0); PA(a-21:0/20:3(5Z,11Z,14Z)-O(8,9)); PA(a-21:0/20:3(5Z,8Z,11Z)-O(14R,15S)); PA(a-21:0/20:3(5Z,8Z,14Z)-O(11S,12R)); PA(a-21:0/20:3(6,8,11)-OH(5)); PA(a-21:0/20:3(8Z,11Z,14Z)-2OH(5,6)); PA(a-21:0/20:3(8Z,11Z,14Z)-O(5,6)); PA(a-21:0/20:4(5E,8Z,12Z,14Z)-OH(11R)); PA(a-21:0/20:4(5Z,7E,11Z,14Z)-OH(9)); PA(a-21:0/20:4(5Z,8Z,10E,14Z)-OH(12S)); PA(a-21:0/20:4(5Z,8Z,11Z,13E)+=O(15)); PA(a-21:0/20:4(5Z,8Z,11Z,13E)-OH(15S)); PA(a-21:0/20:4(5Z,8Z,11Z,14Z)-OH(16R)); PA(a-21:0/20:4(5Z,8Z,11Z,14Z)-OH(17)); PA(a-21:0/20:4(5Z,8Z,11Z,14Z)-OH(18R)); PA(a-21:0/20:4(5Z,8Z,11Z,14Z)-OH(19S)); PA(a-21:0/20:4(5Z,8Z,11Z,14Z)-OH(20)); PA(a-21:0/20:4(6E,8Z,11Z,13E)-2OH(5S,15S)); PA(a-21:0/20:4(6E,8Z,11Z,14Z)+=O(5)); PA(a-21:0/20:4(6E,8Z,11Z,14Z)-OH(5S)); PA(a-21:0/20:4(6Z,8E,10E,14Z)-2OH(5S,12R)); PA(a-21:0/20:4(7E,9E,11Z,13E)-3OH(5S,6R,15S)); PA(a-21:0/20:4(8Z,11Z,14Z,17Z)-2OH(5S,6R)); PA(a-21:0/20:5(5Z,8Z,10E,14Z,17Z)-OH(12)); PA(a-21:0/20:5(5Z,8Z,11Z,14Z,16E)-OH(18)); PA(a-21:0/20:5(5Z,8Z,11Z,14Z,16E)-OH(18R))